One subsystem of E_rectale_ATCC33656 (cumbof/muODE), a genome-scale metabolic model of an organism or community that the file does not name: 3 reactions and 1 gene.

- ATP + L-Homoserine => H+ + ADP + O-Phospho-L-homoserine in the cytosol. ATP:L-homoserine O-phosphotransferase (EC 2.7.1.39), no gene assigned.
- H2O + O-Phospho-L-homoserine <=> Phosphate + L-Threonine in the cytosol. O-phospho-L-homoserine phosphate-lyase (adding water;L-threonine-forming) (EC 4.2.3.1), encoded by NC_012781_1_1760.
- H2O + 4-(Phosphonooxy)-threonine <=> Phosphate + 4-Hydroxy-L-threonine in the cytosol. O-Phospho-4-hydroxy-L-threonine phospho-lyase (adding water) (EC 4.2.3.1), encoded by NC_012781_1_1760.

Subsystem: L-threonine biosynthesis